PHAs Metabolism in Pseudomonas aeruginosa PAO1
Subsystem of reference_database_1000 (csiro/PLUM), a genome-scale metabolic model of Pseudomonas aeruginosa PAO1. It holds 5 reactions.
The model file names no subsystems; reactions are grouped by the subsystem or pathway that their identifiers have in BiGG, VMH, KEGG or MetaCyc, so a group may be only a fragment of its pathway.

1. R 3 Hydroxyacid Acyl CoA Synthetase  C142 (ACSPHAC142)
   3 hydroxy 5Z 8Z tetradecedienic acid + ATP + CoA → 3 hydroxy 5Z 8Z tetradecedienyl CoA + AMP + Diphosphate  (cytosol)

2. R 3 Hydroxyacid Acyl CoA Synthetase  C40 (ACSPHAC40)
   (R)-3-Hydroxybutanoate + ATP + CoA → (R)-3-Hydroxybutyryl-CoA + AMP + Diphosphate  (cytosol)

3. Poly  3 hydroxyalkanoate  polymerase  R 3 Hydroxynonanoyl CoA (PHAPC90)
   Pre existent Polyhydroxyalkanoate granule + 3 Hydroxynonanoyl CoA → C90 Medium chain length aliphatic Polyhydroxyalkanoate + CoA  (cytosol)

4. R  Hydroxyacyl CoANADP oxidoreductase (RHACOARP40)
   3 Oxophenylbutanoyl CoA + H+ + NADPH → 3 Hydroxyphenylbutanoyl CoA + NADP+  (cytosol)

5. 3 Hydroxyacyl ACPCoA Transacylase (3HAACOAT100)
   (R)-3-Hydroxydecanoyl-[acyl-carrier protein] + CoA → (R)-Hydroxydecanoyl-CoA + acyl carrier protein  (cytosol)